A KEGG organism pathway
Organism: Sphingomonas sp. R1 (Prokaryotes > Bacteria > Alphaproteobacteria > Sphingomonas)
Genes are placed on KEGG's reference pathway by orthology. The organism may not use every step.
Only part of this genome's gene assignments is listed here.

[Reactions]
* GDP-mannose => GDP-4-dehydro-6-deoxy-D-mannose. GDP-mannose <=> GDP-4-dehydro-6-deoxy-D-mannose + H2O (R00888, EC 4.2.1.47). Catalysed by GDPmannose 4,6-dehydratase: gmd (OIM94_12920).
* D-Fructose => D-Fructose 6-phosphate. ATP + D-Fructose <=> ADP + D-Fructose 6-phosphate (R00760, EC 2.7.1.4). Catalysed by fructokinase: OIM94_11005.
* D-Fructose 1,6-bisphosphate => D-Fructose 6-phosphate. D-Fructose 1,6-bisphosphate + H2O <=> D-Fructose 6-phosphate + Orthophosphate (R00762, EC 3.1.3.11). Catalysed by fructose-1,6-bisphosphatase II / sedoheptulose-1,7-bisphosphatase: glpX (OIM94_13275).
* D-Glyceraldehyde 3-phosphate <=> Glycerone phosphate (R01015, EC 5.3.1.1). Catalysed by triosephosphate isomerase (TIM): tpiA (OIM94_04960).
* L-Rhamnonate => 2-Dehydro-3-deoxy-L-rhamnonate. L-Rhamnonate <=> 2-Dehydro-3-deoxy-L-rhamnonate + H2O (R03774, EC 4.2.1.90). Catalysed by L-rhamnonate dehydratase: rhmD (OIM94_18895).
* D-Allose 6-phosphate <=> D-Allulose 6-phosphate (R09030, EC 5.3.1.6). Catalysed by ribose 5-phosphate isomerase B: rpiB (OIM94_09355).

The pathway described above: Fructose and mannose metabolism - Sphingomonas sp. R1
KEGG pathway sprr00051
Class: Metabolism > Carbohydrate metabolism
